UWOPS05-227.2 (cdanielmachado/yeast_36_strains): Quinone Biosynthesis
Organism: Saccharomyces cerevisiae S288C
9 reactions and 9 genes.
The model file names no subsystems; reactions are grouped by the subsystem or pathway that their identifiers have in BiGG, VMH, KEGG or MetaCyc, so a group may be only a fragment of its pathway.

1. S adenosyl L methionine3 hexaprenyl 4 5 dihydroxylate O methyltransferase  mitochondrial (3DH5HPBMTm), EC 2.1.1.114
   3 Hexaprenyl 4 5 dihydroxybenzoate + S-Adenosyl-L-methionine → 3 Hexaprenyl 4 hydroxy 5 methoxybenzoate + S-Adenosyl-L-homocysteine + H+  (mitochondria)
   Genes: COQ8 [YGL119W] and COQ6 [YGR255C] and COQ4 [YDR204W] and COQ3 [YOL096C] and COQ5 [YML110C] and CAT5 [YOR125C] and COQ9 [YLR201C]

2. 3 Hexaprenyl 4 hydroxy 5 methoxybenzoate decarboxylase  mitochondrial (3HPH5MBDCm), EC 4.1.1
   3 Hexaprenyl 4 hydroxy 5 methoxybenzoate → 2 Hexaprenyl 6 methoxyphenol + CO2  (mitochondria)

3. 2 Hexaprenyl 6 methoxyphenol monooxygenase  mitochondrial (2HP6MPMOm)
   2 Hexaprenyl 6 methoxyphenol + O2 → 2 Hexaprenyl 6 methoxy 1 4 benzoquinone + H2O  (mitochondria)
   Genes: COQ8 [YGL119W] and COQ6 [YGR255C] and COQ4 [YDR204W] and COQ3 [YOL096C] and COQ5 [YML110C] and CAT5 [YOR125C] and COQ9 [YLR201C]

4. 2 hexaprenyl 6 methoxy 1 4 benzoquinone methyltransferase  mitochondrial (2HPMBQMTm)
   2 Hexaprenyl 6 methoxy 1 4 benzoquinone + S-Adenosyl-L-methionine → 2 hexaprenyl 3 methyl 6 methoxy 1 4 benzoquinone + S-Adenosyl-L-homocysteine + H+  (mitochondria)
   Genes: COQ8 [YGL119W] and COQ6 [YGR255C] and COQ4 [YDR204W] and COQ3 [YOL096C] and COQ5 [YML110C] and CAT5 [YOR125C] and COQ9 [YLR201C]

5. 2 hexaprenyl 3 methyl 6 methoxy 1 4 benzoquinone monooxygenase  mitochondrial (2HPMMBQMOm)
   2 hexaprenyl 3 methyl 6 methoxy 1 4 benzoquinone + 0.5 O2 → 2 hexaprenyl 3 methyl 5 hydroxy 6 methoxy 1 4 benzoquinone  (mitochondria)
   Genes: COQ8 [YGL119W] and COQ6 [YGR255C] and COQ4 [YDR204W] and COQ3 [YOL096C] and COQ5 [YML110C] and CAT5 [YOR125C] and COQ9 [YLR201C]

6. 2 hexaprenyl 3 methyl 5 hydroxy 6 methoxy 1 4 benzoquinone methyltransferase  mitochondrial (2HMHMBQMTm)
   2 hexaprenyl 3 methyl 5 hydroxy 6 methoxy 1 4 benzoquinone + S-Adenosyl-L-methionine → S-Adenosyl-L-homocysteine + H+ + Ubiquinone 6  (mitochondria)
   Genes: COQ8 [YGL119W] and COQ6 [YGR255C] and COQ4 [YDR204W] and COQ3 [YOL096C] and COQ5 [YML110C] and CAT5 [YOR125C] and COQ9 [YLR201C]

7. 3 Hexaprenyl 4 5 dihydroxybenzoate hydroxylase  mitochondrial (3OPHB5Hm)
   3 Hexaprenyl 4 hydroxybenzoate + 0.5 O2 → 3 Hexaprenyl 4 5 dihydroxybenzoate  (cytosol)

8. Trans pentaprenyltranstransferase  mitochondrial (PPTTm), EC 2.5.1.-
   Isopentenyl diphosphate + All trans Pentaprenyl diphosphate → All trans Hexaprenyl diphosphate + Diphosphate  (mitochondria)
   Genes: COQ1 [YBR003W]

9. Hydroxybenzoate octaprenyltransferase  mitochondrial (HBZOPT6m), EC 2.5.1.39
   4-Hydroxybenzoate + All trans Hexaprenyl diphosphate → 3 Hexaprenyl 4 hydroxybenzoate + Diphosphate  (mitochondria)
   Genes: COQ2 [YNR041C]

Genes: COQ8, COQ6, COQ4, COQ3, COQ5, CAT5, COQ9, COQ2, COQ1